Cardiolipin Biosynthesis CL(10:0/14:1(9Z)/18:1(9Z)/18:1(9Z)) (PW004651)

Organism: Saccharomyces cerevisiae S288C
Source: YMDB

Proteins:
Probable 1-acyl-sn-glycerol-3-phosphate acyltransferase (SLC1, YDL052C, P33333); Glycerol-3-phosphate O-acyltransferase 1 (GPT1, YBL011W, P32784); Glycerol-3-phosphate O-acyltransferase 2 (GPT2, YKR067W, P36148); Lysophospholipid acyltransferase (ALE1, YOR175C, Q08548); CDP-diacylglycerol--glycerol-3-phosphate 3-phosphatidyltransferase (PGS1, YCL004W, P25578); Phosphatidate cytidylyltransferase (CDS1, YBR029C, P38221); Cardiolipin synthase (CRD1, YDL142C, Q07560); Lipase 5 (TGL5, YOR081C, Q12043); Lipase 4 (TGL4, YKR089C, P36165); Phosphatidylglycerophosphatase GEP4, mitochondrial (GEP4, YHR100C, P38812); Taz1p (N1NWI7); Cld1p (N1P9W4); Mitochondrial distribution and morphology protein 35 (MDM35, YKL053C-A, O60200); Mitochondrial distribution and morphology protein 10 (MDM10, YAL010C, P18409); Maintenance of mitochondrial morphology protein 1 (MMM1, YLL006W, P41800); Mitochondrial distribution and morphology protein 34 (MDM34, YGL219C, P53083); Phosphatidate cytidylyltransferase, mitochondrial (TAM41, YGR046W, P53230); Protein UPS1, mitochondrial (UPS1, YLR193C, Q05776); Lysophosphatidic acid:oleoyl-CoA acyltransferase 1 (LOA1, YPR139C, Q06508); Mitochondrial distribution and morphology protein 12 (MDM12, YOL009C, Q92328)

Metabolites:
Coenzyme A; Glycerol 3-phosphate; Pyrophosphate; LPA(16:0/0:0); Cytidine triphosphate; Palmityl-CoA; Dihydroxyacetone phosphate; Cytidine monophosphate; NADPH; NADP; hexadec-2-enoyl-CoA; palmitoyl-CoA; hydron; water; phosphate; PA(16:0/16:1(9Z)); CL(10:0/14:1(9Z)/18:1(9Z)/18:1(9Z)); 1-MLCL(0:0/10:0/14:1(9Z)/18:1(9Z)); 2-MLCL(10:0/14:1(9Z)/18:1(9Z)/0:0); CDP-DG(10:0/14:1(9Z)); CDP-DG(18:1(9Z)/18:1(9Z)); PA(10:0/14:1(9Z)); PGP(16:0/16:0); PG(16:0/16:0); Glycerone phosphate

Reactions of these enzymes among the pathway's metabolites:
1. PA(10:0/14:1(9Z)) + Hydrogen Ion + Cytidine triphosphate => Pyrophosphate + CDP-DG(10:0/14:1(9Z)); enzyme: Phosphatidate cytidylyltransferase (CDS1), Phosphatidate cytidylyltransferase, mitochondrial (TAM41)
2. CDP-DG(10:0/14:1(9Z)) + Glycerol 3-phosphate => PGP(16:0/16:0) + Hydrogen Ion + Cytidine monophosphate; enzyme: CDP-diacylglycerol--glycerol-3-phosphate 3-phosphatidyltransferase (PGS1)
3. PGP(16:0/16:0) + water => phosphate + PG(16:0/16:0); enzyme: Phosphatidylglycerophosphatase GEP4, mitochondrial (GEP4)
4. PG(16:0/16:0) + CDP-DG(18:1(9Z)/18:1(9Z)) => Cytidine monophosphate + Hydrogen Ion + CL(10:0/14:1(9Z)/18:1(9Z)/18:1(9Z)); enzyme: Cardiolipin synthase (CRD1)
5. CL(10:0/14:1(9Z)/18:1(9Z)/18:1(9Z)) => 1-MLCL(0:0/10:0/14:1(9Z)/18:1(9Z)); enzyme: Cld1p (N1P9W4)
6. 2-MLCL(10:0/14:1(9Z)/18:1(9Z)/0:0) => CL(10:0/14:1(9Z)/18:1(9Z)/18:1(9Z)); enzyme: Taz1p (N1NWI7)